SRR9220434.asm1 (Gibbons-Lab/2021_microbiome_course_data): Aromatic Compounds Degradation, B Ketoadipate pathway
Organism: an organism or community that the file does not name
4 reactions and 1 gene.
The model file names no subsystems; reactions are grouped by the subsystem or pathway that their identifiers have in BiGG, VMH, KEGG or MetaCyc, so a group may be only a fragment of its pathway.

- 5-Oxo-4,5-dihydrofuran-2-acetate + H2O → 3-Oxoadipate + H+ in the cytosol. 3-oxoadipate enol-lactone hydrolase (EC 3.1.1.24), no gene assigned.
- 3-Oxoadipate + Succinyl-CoA → 3-Oxoadipyl-CoA + Succinate in the cytosol. 3-oxoadipate CoA-transferase (EC 2.8.3.6), no gene assigned.
- 3,4-Dihydroxybenzoate + O2 → Cis,cis-Butadiene-1,2,4-tricarboxylate + 2 H+ in the cytosol. Protocatechuate 3 4 dioxygenase (EC 1.13.11.3), no gene assigned.
- Cis,cis-Butadiene-1,2,4-tricarboxylate + H+ → 4-Carboxymuconolactone in the cytosol. 3 carboxy cis cis muconate cycloisomerase (EC 5.5.1.2), encoded by k141_21_100.